One subsystem of iCEM (opencobra/cobratoolbox), a genome-scale metabolic model of Homo sapiens: 5 reactions and 2 genes.

reaction | equation | compartment | EC | gene rule | PMID
Thiamin pyrophosphatase | H2O + Thiamine diphosphate -> proton + hydrogenphosphate + Thiamin monophosphate | cytosol | 3.6.1, 3.6.1.-, 3.6.1.15 | - | -
Thiamin phosphatase | H2O + Thiamin monophosphate -> hydrogenphosphate + Thiamin | cytosol | 3.1.3.2 | - | -
Thiamine diphosphokinase | ATP(4-) + Thiamin -> proton + AMP + Thiamine diphosphate | cytosol | 2.7.6.2 | TPK1 | -
Thiamine diphosphate kinase | ATP(4-) + Thiamine diphosphate -> ADP + thiamine(1+) triphosphate(4-) | cytosol | 2.7.4.15, 2.7.6.2 | - | -
Thiamine-triphosphatase | H2O + thiamine(1+) triphosphate(4-) -> proton + hydrogenphosphate + Thiamine diphosphate | cytosol | 3.6.1.28 | THTPA | -

Genes: THTPA, TPK1

Subsystem: Thiamine Metabolism